Alternate Carbon and Nitrogen source, D Amino acids Metabolism in an organism or community that the file does not name
Subsystem of SRR9220721.asm1 (Gibbons-Lab/2021_microbiome_course_data), a genome-scale metabolic model of an organism or community that the file does not name. It holds 9 reactions and 2 genes.
The model file names no subsystems; reactions are grouped by the subsystem or pathway that their identifiers have in BiGG, VMH, KEGG or MetaCyc, so a group may be only a fragment of its pathway.

reaction | equation | compartment | EC | gene rule | PMID
D Amino acid dehydrogenase  val D | FAD + H2O + D Valine + 2 H+ → 3-Methyl-2-oxobutanoate + FADH2 + Ammonium | cytosol | - | k141_55_55 | -
D Amino acid dehydrogenase  arg D | D-Arginine + FAD + H2O → 2-Oxoarginine + FADH2 + Ammonium | cytosol | - | k141_55_55 | -
D Amino acid dehydrogenase  orn D | FAD + H2O + D-Ornithine → 5-Amino-2-oxopentanoate + FADH2 + Ammonium | cytosol | - | k141_55_55 | -
D Amino acid dehydrogenase  pro D | FAD + D-Proline → 1-Pyrroline-2-carboxylate + FADH2 | cytosol | - | k141_55_55 | -
Delta1 piperideine 2 carboxylate reductase | 1-Pyrroline-2-carboxylate + 2 H+ + NADPH → NADP+ + L-Proline | cytosol | - | - | -
D Amino acid dehydrogenase  ser D | FAD + H2O + D-Serine → FADH2 + Hydroxypyruvate + Ammonium | cytosol | - | k141_55_55 | -
Cysteine racemase | L-Cysteine ⇌ D-Cysteine | cytosol | - | k141_195_147 | -
Methionine racemase | L-Methionine ⇌ D-Methionine | cytosol | - | k141_195_147 | -
D Amino acid dehydrogenase  D met | FAD + H2O + D-Methionine → 2-keto-4-methylthiobutyrate + FADH2 + Ammonium | cytosol | - | k141_55_55 | -

Genes: k141_55_55, k141_195_147